# Lysine biosynthesis - Alicycliphilus denitrificans K601
KEGG pathway adk00300
Organism: Alicycliphilus denitrificans K601 (Prokaryotes > Bacteria > Betaproteobacteria > Alicycliphilus)
Genes are placed on KEGG's reference pathway by orthology. The organism may not use every step.
Only part of this genome's gene assignments is listed here.
Class: Metabolism > Amino acid metabolism

Lysine biosynthesis, succinyl-DAP pathway, aspartate => lysine (module M00016, complete in this genome)
1. L-Aspartate => 4-Phospho-L-aspartate. ATP + L-Aspartate <=> ADP + 4-Phospho-L-aspartate (R00480, EC 2.7.2.4). Catalysed by aspartate kinase: Alide2_2314.
2. 4-Phospho-L-aspartate => L-Aspartate 4-semialdehyde. L-Aspartate 4-semialdehyde + Orthophosphate + NADP+ <=> 4-Phospho-L-aspartate + NADPH + H+ (R02291, EC 1.2.1.11). Catalysed by aspartate-semialdehyde dehydrogenase: Alide2_1304.
3. L-Aspartate 4-semialdehyde => (2S,4S)-4-Hydroxy-2,3,4,5-tetrahydrodipicolinate. L-Aspartate 4-semialdehyde + Pyruvate <=> (2S,4S)-4-Hydroxy-2,3,4,5-tetrahydrodipicolinate + H2O (R10147, EC 4.3.3.7). Catalysed by 4-hydroxy-tetrahydrodipicolinate synthase: Alide2_0982, Alide2_1182, Alide2_2619, Alide2_3785.
4. (2S,4S)-4-Hydroxy-2,3,4,5-tetrahydrodipicolinate => 2,3,4,5-Tetrahydrodipicolinate. 2,3,4,5-Tetrahydrodipicolinate + NAD+ + H2O <=> (2S,4S)-4-Hydroxy-2,3,4,5-tetrahydrodipicolinate + NADH + H+ (R04198, EC 1.17.1.8). Catalysed by 4-hydroxy-tetrahydrodipicolinate reductase: Alide2_4473. Alternatively: 2,3,4,5-Tetrahydrodipicolinate + NADP+ + H2O <=> (2S,4S)-4-Hydroxy-2,3,4,5-tetrahydrodipicolinate + NADPH + H+ (R04199, EC 1.17.1.8). Catalysed by 4-hydroxy-tetrahydrodipicolinate reductase: Alide2_4473.
5. 2,3,4,5-Tetrahydrodipicolinate => N-Succinyl-2-L-amino-6-oxoheptanedioate. Succinyl-CoA + 2,3,4,5-Tetrahydrodipicolinate + H2O <=> CoA + N-Succinyl-2-L-amino-6-oxoheptanedioate (R04365, EC 2.3.1.117). Catalysed by 2,3,4,5-tetrahydropyridine-2,6-dicarboxylate N-succinyltransferase: Alide2_2466.
6. N-Succinyl-2-L-amino-6-oxoheptanedioate <=> N-Succinyl-LL-2,6-diaminoheptanedioate. N-Succinyl-LL-2,6-diaminoheptanedioate + 2-Oxoglutarate <=> N-Succinyl-2-L-amino-6-oxoheptanedioate + L-Glutamate (R04475, EC 2.6.1.17). Catalysed by acetylornithine/N-succinyldiaminopimelate aminotransferase: Alide2_3539; N-succinyldiaminopimelate aminotransferase: Alide2_2467.
7. N-Succinyl-LL-2,6-diaminoheptanedioate => LL-2,6-Diaminoheptanedioate. N-Succinyl-LL-2,6-diaminoheptanedioate + H2O <=> Succinate + LL-2,6-Diaminoheptanedioate (R02734, EC 3.5.1.18). Catalysed by succinyl-diaminopimelate desuccinylase: Alide2_2464.
8. LL-2,6-Diaminoheptanedioate <=> meso-2,6-Diaminoheptanedioate (R02735, EC 5.1.1.7). Catalysed by diaminopimelate epimerase: Alide2_4087.
9. meso-2,6-Diaminoheptanedioate => L-Lysine. meso-2,6-Diaminoheptanedioate <=> L-Lysine + CO2 (R00451, EC 4.1.1.20). Catalysed by diaminopimelate decarboxylase: Alide2_0719, Alide2_0792.

Further reactions
- L-2-Amino-6-oxoheptanedioate <=> meso-2,6-Diaminoheptanedioate. meso-2,6-Diaminoheptanedioate + NADP+ + H2O <=> L-2-Amino-6-oxoheptanedioate + Ammonia + NADPH + H+ (R02755, EC 1.4.1.16). Catalysed by diaminopimelate dehydrogenase: Alide2_3439.
- UDP-N-acetylmuramoyl-L-alanyl-gamma-D-glutamyl-meso-2,6-diaminopimelate => UDP-N-acetylmuramoyl-L-alanyl-D-glutamyl-6-carboxy-L-lysyl-D-alanyl-D-alanine. ATP + UDP-N-acetylmuramoyl-L-alanyl-gamma-D-glutamyl-meso-2,6-diaminopimelate + D-Alanyl-D-alanine <=> ADP + Orthophosphate + UDP-N-acetylmuramoyl-L-alanyl-D-glutamyl-6-carboxy-L-lysyl-D-alanyl-D-alanine (R04617, EC 6.3.2.10). Catalysed by UDP-N-acetylmuramoyl-tripeptide--D-alanyl-D-alanine ligase: Alide2_4063.
- L-Homoserine <=> L-Aspartate 4-semialdehyde. L-Homoserine + NAD+ <=> L-Aspartate 4-semialdehyde + NADH + H+ (R01773, EC 1.1.1.3). Catalysed by homoserine dehydrogenase: Alide2_0020, Alide2_1175.
- L-Homoserine <=> L-Aspartate 4-semialdehyde. L-Homoserine + NADP+ <=> L-Aspartate 4-semialdehyde + NADPH + H+ (R01775, EC 1.1.1.3). Catalysed by homoserine dehydrogenase: Alide2_0020, Alide2_1175.

Modules complete in this genome
- Lysine biosynthesis, DAP dehydrogenase pathway, aspartate => lysine (M00526)
- Lysine biosynthesis, succinyl-DAP pathway, aspartate => lysine (M00016)
